fatty acid beta-oxidation II (peroxisome) in Neisseria sicca
Subsystem of 490.6 (emmamglass/PATHGENN), a genome-scale metabolic model of Neisseria sicca. It holds 3 reactions and 3 genes.
The model file names no subsystems; reactions are grouped by the subsystem or pathway that their identifiers have in BiGG, VMH, KEGG or MetaCyc, so a group may be only a fragment of its pathway.
Gene identifiers with a prefix, such as sphz:E3D81_05400, appear to be sequence matches in KEGG and can belong to other species.

1. Acyl-Coa Oxidase (rxn35692_c), EC 1.3.3.6
   Myristoyl-CoA + O2 => (2E)-Tetradecenoyl-CoA + H2O2  (cytosol)
   Genes: sphz:E3D81_05400 or chel:AL346_13345

2. Acyl-Coa Oxidase (rxn35691_c), EC 1.3.3.6
   O2 + Palmitoyl-CoA => (2E)-Hexadecenoyl-CoA + H2O2  (cytosol)
   Genes: sphz:E3D81_05400 or chel:AL346_13345

3. Acyl-Coa Oxidase (rxn35693_c), EC 1.3.3.6
   Hexanoyl-CoA + O2 => (2E)-Hexenoyl-CoA + H2O2  (cytosol)
   Genes: sphz:E3D81_05400 or fnu:FN1424 or chel:AL346_13345

Genes: sphz:E3D81_05400, chel:AL346_13345, fnu:FN1424